Betalain biosynthesis in an organism or community that the file does not name
Subsystem of model_Bpertussis_diamond_auto (BioSystemsUM/merlinv4_paper), a genome-scale metabolic model of an organism or community that the file does not name. It holds 12 reactions.

1. Dopamine quinone <=> 2-Descarboxy-cyclo-dopa (R08833__in)
   Dopamine quinone ⇌ 2-Descarboxy-cyclo-dopa  (inside)

2. 2-Descarboxy-cyclo-dopa + Betalamic acid <=> 2-Descarboxy-betanidin + H2O (R08834__in)
   Betalamic acid + 2-Descarboxy-cyclo-dopa ⇌ H2O + 2-Descarboxy-betanidin  (inside)

3. Dopaxanthin quinone <=> Betanidin (R08829__in)
   Dopaxanthin quinone ⇌ Betanidin  (inside)

4. 2-Carboxy-2,3-dihydro-5,6-dihydroxyindole + Betalamic acid <=> Betanidin + H2O (R08821__in)
   2-Carboxy-2,3-dihydro-5,6-dihydroxyindole + Betalamic acid ⇌ H2O + Betanidin  (inside)

5. Dopaquinone <=> 2-Carboxy-2,3-dihydro-5,6-dihydroxyindole (R02962__in)
   Dopaquinone ⇌ 2-Carboxy-2,3-dihydro-5,6-dihydroxyindole  (inside)

6. 4,5-seco-Dopa <=> Betalamic acid + H2O (R08837__in)
   4,5-seco-Dopa ⇌ H2O + Betalamic acid  (inside)

7. 3-Methoxytyramine + Betalamic acid <=> 3-Methoxytyramine-betaxanthin + H2O (R08831__in)
   3-Methoxytyramine + Betalamic acid ⇌ H2O + 3-Methoxytyramine-betaxanthin  (inside)

8. 3,4-Dihydroxy-L-phenylalanine + Betalamic acid <=> Dopaxanthin + H2O (R08827__in)
   Betalamic acid + 3,4-Dihydroxy-L-phenylalanine ⇌ H2O + Dopaxanthin  (inside)

9. L-Tyrosine + Betalamic acid <=> Portulacaxanthin II + H2O (R08825__in)
   L-Tyrosine + Betalamic acid ⇌ H2O + Portulacaxanthin II  (inside)

10. cyclo-Dopa-glucuronylglucoside + Betalamic acid <=> Amaranthin + H2O (R08818__in)
   cyclo-Dopa-glucuronylglucoside + Betalamic acid ⇌ H2O + Amaranthin  (inside)

11. Dopamine + Betalamic acid <=> Miraxanthin-V + H2O (R08835__in)
   Dopamine + Betalamic acid ⇌ H2O + Miraxanthin-V  (inside)

12. cyclo-Dopa 5-O-glucoside + Betalamic acid <=> Betanin + H2O (R08820__in)
   cyclo-Dopa 5-O-glucoside + Betalamic acid ⇌ H2O + Betanin  (inside)